A KEGG organism pathway
Organism: Sagittula sp. MA-2 (Prokaryotes > Bacteria > Alphaproteobacteria > Sagittula) (part 9 of 9)
Projected from a reference pathway through KEGG orthologs, so not all of it need apply to this organism.

## Further reactions
* Nicotinamide-beta-riboside <=> Nicotinamide. Nicotinamide-beta-riboside + Orthophosphate <=> Nicotinamide + alpha-D-Ribose 1-phosphate (R02294, EC 2.4.2.1). Catalysed by purine-nucleoside phosphorylase: deoD.
* Nicotinamide-beta-riboside <=> Nicotinamide D-ribonucleotide. Nicotinamide D-ribonucleotide + H2O <=> Nicotinamide-beta-riboside + Orthophosphate (R02323, EC 3.1.3.5). Catalysed by 5'/3'-nucleotidase: surE; 5'-nucleotidase / UDP-sugar diphosphatase: QNI11_02855.
* Nicotinamide D-ribonucleotide <=> NAD+. NAD+ + H2O <=> AMP + Nicotinamide D-ribonucleotide (R00103, EC 3.6.1.22, 3.6.1.9). Catalysed by NAD+ diphosphatase: nudC; nucleoside triphosphate diphosphatase: mazG.
* Nicotinamide D-ribonucleotide <=> NAD+. ATP + Nicotinamide D-ribonucleotide <=> Diphosphate + NAD+ (R00137, EC 2.7.7.18). Catalysed by nicotinate-nucleotide adenylyltransferase: QNI11_03675.
* Nicotinamide D-ribonucleotide <=> Nicotinate D-ribonucleotide. Nicotinamide D-ribonucleotide + H2O <=> Nicotinate D-ribonucleotide + Ammonia (R02322, EC 3.5.1.42). Catalysed by nicotinamide-nucleotide amidase: QNI11_09245.
* 2-Dehydro-3-deoxy-L-rhamnonate <=> 2,4-Diketo-3-deoxy-L-fuconate. 2-Dehydro-3-deoxy-L-rhamnonate + NAD+ <=> 2,4-Diketo-3-deoxy-L-fuconate + NADH + H+ (R11339, EC 1.1.1.401). Catalysed by 2-dehydro-3-deoxy-L-rhamnonate dehydrogenase (NAD+): QNI11_18715, QNI11_23985.
* 2,4-Diketo-3-deoxy-L-fuconate <=> (S)-Lactate. 2,4-Diketo-3-deoxy-L-fuconate + H2O <=> (S)-Lactate + Pyruvate (R10691, EC 3.7.1.26). Catalysed by 2,4-didehydro-3-deoxy-L-rhamnonate hydrolase: QNI11_05490, QNI11_06870.
* Deoxycytidine <=> Deoxyuridine. Deoxycytidine + H2O <=> Deoxyuridine + Ammonia (R02485, EC 3.5.4.5). Catalysed by cytidine deaminase: QNI11_03225.
* Deoxyuridine <=> dUMP. ATP + Deoxyuridine <=> ADP + dUMP (R02099, EC 2.7.1.21). Catalysed by thymidine kinase: QNI11_00110.
* Deoxyuridine <=> dUMP. dUMP + H2O <=> Deoxyuridine + Orthophosphate (R02102, EC 3.1.3.5, 3.1.3.89). Catalysed by 5'/3'-nucleotidase: surE; 5'-nucleotidase: QNI11_21810; 5'-nucleotidase / UDP-sugar diphosphatase: QNI11_02855.
* Deoxyuridine <=> Uracil. Deoxyuridine + Orthophosphate <=> Uracil + 2-Deoxy-D-ribose 1-phosphate (R02484, EC 2.4.2.4, 2.4.2.1). Catalysed by thymidine phosphorylase: QNI11_03230; purine-nucleoside phosphorylase: deoD.
* (R)-Lactaldehyde <=> Methylglyoxal. (R)-Lactaldehyde + NAD+ <=> Methylglyoxal + NADH + H+ (R02527, EC 1.1.1.79). Catalysed by glyoxylate/hydroxypyruvate reductase: QNI11_04735, QNI11_24735.
* (R)-S-Lactoylglutathione <=> Methylglyoxal. (R)-S-Lactoylglutathione <=> Glutathione + Methylglyoxal (R02530, EC 4.4.1.5). Catalysed by lactoylglutathione lyase: QNI11_01375, QNI11_06150.
* beta-D-Fructose 6-phosphate <=> alpha-D-Glucose 6-phosphate. alpha-D-Glucose 6-phosphate <=> beta-D-Fructose 6-phosphate (R02740, EC 5.3.1.9). Catalysed by glucose-6-phosphate isomerase: pgi; glucose-6-phosphate isomerase, archaeal: QNI11_10255.
* 2-Deoxy-D-ribose 1-phosphate <=> 2-Deoxy-D-ribose 5-phosphate (R02749, EC 5.4.2.7). Catalysed by phosphopentomutase: QNI11_03235.
* 2-Deoxy-D-ribose 5-phosphate <=> D-Glyceraldehyde 3-phosphate. 2-Deoxy-D-ribose 5-phosphate <=> D-Glyceraldehyde 3-phosphate + Acetaldehyde (R01066, EC 4.1.2.4). Catalysed by deoxyribose-phosphate aldolase: deoC (QNI11_10210).
* 2-Deoxy-D-ribose 5-phosphate <=> Deoxyribose. 2-Deoxy-D-ribose 5-phosphate + ADP <=> Deoxyribose + ATP (R02750, EC 2.7.1.15). Catalysed by ribokinase: QNI11_10220, QNI11_21300.
* 3-Oxoacyl-[acyl-carrier protein] <=> (3R)-3-Hydroxyacyl-[acyl-carrier protein]. (3R)-3-Hydroxyacyl-[acyl-carrier protein] + NADP+ <=> 3-Oxoacyl-[acyl-carrier protein] + NADPH + H+ (R02767, EC 1.1.1.100). Catalysed by 3-oxoacyl-[acyl-carrier protein] reductase: fabG, QNI11_08365, QNI11_13520, QNI11_18720, QNI11_26175, QNI11_27165.
* (3R)-3-Hydroxyacyl-[acyl-carrier protein] <=> trans-2,3-Dehydroacyl-[acyl-carrier protein]. (3R)-3-Hydroxyacyl-[acyl-carrier protein] <=> trans-2,3-Dehydroacyl-[acyl-carrier protein] + H2O (R10208, EC 4.2.1.59). Catalysed by 3-hydroxyacyl-[acyl-carrier protein] dehydratase / trans-2-decenoyl-[acyl-carrier protein] isomerase: fabA; 3-hydroxyacyl-[acyl-carrier-protein] dehydratase: fabZ.
* UDP-N-acetylmuramoyl-L-alanine <=> UDP-N-acetylmuramoyl-L-alanyl-D-glutamate. ATP + UDP-N-acetylmuramoyl-L-alanine + D-Glutamate <=> ADP + Orthophosphate + UDP-N-acetylmuramoyl-L-alanyl-D-glutamate (R02783, EC 6.3.2.9). Catalysed by UDP-N-acetylmuramoylalanine--D-glutamate ligase: murD (QNI11_14715).
* UDP-N-acetylmuramoyl-L-alanyl-gamma-D-glutamyl-L-lysine <=> UDPMurNAc(oyl-L-Ala-D-gamma-Glu-L-Lys-D-Ala-D-Ala). ATP + UDP-N-acetylmuramoyl-L-alanyl-gamma-D-glutamyl-L-lysine + D-Alanyl-D-alanine <=> ADP + Orthophosphate + UDPMurNAc(oyl-L-Ala-D-gamma-Glu-L-Lys-D-Ala-D-Ala) (R04573, EC 6.3.2.10). Catalysed by UDP-N-acetylmuramoyl-tripeptide--D-alanyl-D-alanine ligase: murF.
* UDPMurNAc(oyl-L-Ala-D-gamma-Glu-L-Lys-D-Ala-D-Ala) <=> MurAc(oyl-L-Ala-D-gamma-Glu-L-Lys-D-Ala-D-Ala)-diphospho-undecaprenol. UDPMurNAc(oyl-L-Ala-D-gamma-Glu-L-Lys-D-Ala-D-Ala) + di-trans,poly-cis-Undecaprenyl phosphate <=> UMP + MurAc(oyl-L-Ala-D-gamma-Glu-L-Lys-D-Ala-D-Ala)-diphospho-undecaprenol (R05629, EC 2.7.8.13). Catalysed by phospho-N-acetylmuramoyl-pentapeptide-transferase: mraY.
* MurAc(oyl-L-Ala-D-gamma-Glu-L-Lys-D-Ala-D-Ala)-diphospho-undecaprenol <=> Undecaprenyl-diphospho-N-acetylmuramoyl-(N-acetylglucosamine)-L-alanyl-gamma-D-glutamyl-L-lysyl-D-alanyl-D-alanine. MurAc(oyl-L-Ala-D-gamma-Glu-L-Lys-D-Ala-D-Ala)-diphospho-undecaprenol + UDP-N-acetyl-alpha-D-glucosamine <=> Undecaprenyl-diphospho-N-acetylmuramoyl-(N-acetylglucosamine)-L-alanyl-gamma-D-glutamyl-L-lysyl-D-alanyl-D-alanine + UDP (R05662, EC 2.4.1.227). Catalysed by UDP-N-acetylglucosamine--N-acetylmuramyl-(pentapeptide) pyrophosphoryl-undecaprenol N-acetylglucosamine transferase: murG.
* XTP <=> Xanthosine 5'-phosphate. XTP + H2O <=> Xanthosine 5'-phosphate + Diphosphate (R02720, EC 3.6.1.66). Catalysed by XTP/dITP diphosphohydrolase: QNI11_01170, rdgB.
* Pantetheine <=> Pantetheine 4'-phosphate. ATP + Pantetheine <=> ADP + Pantetheine 4'-phosphate (R02971, EC 2.7.1.33). Catalysed by type III pantothenate kinase: QNI11_12520.
* 3-Mercaptolactate <=> Mercaptopyruvate. 3-Mercaptolactate + NAD+ <=> Mercaptopyruvate + NADH + H+ (R03104, EC 1.1.1.27). Catalysed by L-lactate dehydrogenase: QNI11_19375.
* UDP-N-acetylmuramoyl-L-alanine <=> UDP-N-acetylmuramate. ATP + UDP-N-acetylmuramate + L-Alanine <=> ADP + Orthophosphate + UDP-N-acetylmuramoyl-L-alanine (R03193, EC 6.3.2.8). Catalysed by UDP-N-acetylmuramate--alanine ligase: murC (QNI11_14695).
* O-Acetyl-L-homoserine <=> L-Cystathionine. O-Acetyl-L-homoserine + L-Cysteine <=> L-Cystathionine + Acetate (R03217, EC 2.5.1.48). Catalysed by cystathionine gamma-synthase: QNI11_09820.
* 4-Trimethylammoniobutanal <=> 4-Trimethylammoniobutanoate. 4-Trimethylammoniobutanal + NAD+ + H2O <=> 4-Trimethylammoniobutanoate + NADH + H+ (R03283, EC 1.2.1.3). Catalysed by aldehyde dehydrogenase (NAD+): QNI11_04165, QNI11_10215.
* 4-Trimethylammoniobutanoate <=> Carnitine. 4-Trimethylammoniobutanoate + 2-Oxoglutarate + Oxygen <=> Carnitine + Succinate + CO2 (R02397, EC 1.14.11.1). Catalysed by gamma-butyrobetaine dioxygenase: QNI11_17355.
* 3-Hydroxyphenylacetate <=> 3,4-Dihydroxyphenylacetate. 3-Hydroxyphenylacetate + Oxygen + NADH + H+ <=> 3,4-Dihydroxyphenylacetate + NAD+ + H2O (R03299, EC 1.14.14.9). Catalysed by 4-hydroxyphenylacetate 3-monooxygenase: QNI11_23365.
* 2-Carboxy-2,5-dihydro-5-oxofuran-2-acetate <=> 3-Carboxy-cis,cis-muconate (R03307, EC 5.5.1.2). Catalysed by 3-carboxy-cis,cis-muconate cycloisomerase: QNI11_02960.
* 3-Carboxy-cis,cis-muconate <=> 3,4-Dihydroxybenzoate. 3,4-Dihydroxybenzoate + Oxygen <=> 3-Carboxy-cis,cis-muconate (R01631, EC 1.13.11.3). Catalysed by protocatechuate 3,4-dioxygenase, alpha subunit: pcaG (QNI11_00180); protocatechuate 3,4-dioxygenase, beta subunit: pcaH (QNI11_00175).
* 2-Carboxy-2,5-dihydro-5-oxofuran-2-acetate <=> 2-Oxo-2,3-dihydrofuran-5-acetate. 2-Carboxy-2,5-dihydro-5-oxofuran-2-acetate <=> 2-Oxo-2,3-dihydrofuran-5-acetate + CO2 (R03470, EC 4.1.1.44). Catalysed by 4-carboxymuconolactone decarboxylase: pcaC (QNI11_00170), QNI11_12560.
* 2',3'-Cyclic AMP <=> 3'-AMP. 2',3'-Cyclic AMP + H2O <=> 3'-AMP (R03537, EC 3.1.4.16). Catalysed by 2',3'-cyclic-nucleotide 2'-phosphodiesterase / 3'-nucleotidase: QNI11_03365; 2',3'-cyclic-nucleotide 2'-phosphodiesterase: QNI11_14490.
* 3'-AMP <=> Adenosine. 3'-AMP + H2O <=> Adenosine + Orthophosphate (R01562, EC 3.1.3.6). Catalysed by 2',3'-cyclic-nucleotide 2'-phosphodiesterase / 3'-nucleotidase: QNI11_03365; 5'/3'-nucleotidase: surE.
* 2',3'-Cyclic UMP <=> 3'-UMP. 2',3'-Cyclic UMP + H2O <=> 3'-UMP (R03538, EC 3.1.4.16). Catalysed by 2',3'-cyclic-nucleotide 2'-phosphodiesterase / 3'-nucleotidase: QNI11_03365; 2',3'-cyclic-nucleotide 2'-phosphodiesterase: QNI11_14490.
* 3'-UMP <=> Uridine. 3'-UMP + H2O <=> Uridine + Orthophosphate (R01877, EC 3.1.3.6). Catalysed by 2',3'-cyclic-nucleotide 2'-phosphodiesterase / 3'-nucleotidase: QNI11_03365; 5'/3'-nucleotidase: surE.
* Cyanate <=> Carbamate. Cyanate + H+ + HCO3- <=> CO2 + Carbamate (R03546, EC 4.2.1.104). Catalysed by cyanate lyase: cynS (QNI11_13360).
* Carbamate <=> Carbamoyl phosphate. ATP + Carbamate <=> ADP + Carbamoyl phosphate (R01395, EC 6.3.5.5). Catalysed by carbamoyl-phosphate synthase large subunit: carB; carbamoyl-phosphate synthase small subunit: carA.
* L-Selenocysteine <=> L-Alanine + Hydrogen selenide. L-Selenocysteine + Reduced acceptor <=> Hydrogen selenide + L-Alanine + Acceptor (R03599, EC 4.4.1.16). Catalysed by cysteine desulfurase / selenocysteine lyase: QNI11_08925.
* Phylloquinone <=> Phylloquinol. Phylloquinone + NADH + H+ <=> Phylloquinol + NAD+ (R03816, EC 1.6.5.2). Catalysed by NAD(P)H dehydrogenase (quinone): wrbA; NAD(P)H dehydrogenase (quinone): QNI11_26470, QNI11_27270.
* Glutaminyl-tRNA <=> L-Glutamyl-tRNA(Gln). Glutaminyl-tRNA + L-Glutamate + Orthophosphate + ADP <=> L-Glutamyl-tRNA(Gln) + L-Glutamine + ATP + H2O (R03905, EC 6.3.5.7). Catalysed by aspartyl-tRNA(Asn)/glutamyl-tRNA(Gln) amidotransferase subunit A: QNI11_02695, gatA (QNI11_07325), QNI11_13005, QNI11_16780; aspartyl-tRNA(Asn)/glutamyl-tRNA(Gln) amidotransferase subunit B: gatB (QNI11_13210); aspartyl-tRNA(Asn)/glutamyl-tRNA(Gln) amidotransferase subunit C: gatC (QNI11_07320).
* 2',3'-Cyclic CMP <=> 3'-CMP. 2',3'-Cyclic CMP + H2O <=> 3'-CMP (R03929, EC 3.1.4.16). Catalysed by 2',3'-cyclic-nucleotide 2'-phosphodiesterase / 3'-nucleotidase: QNI11_03365; 2',3'-cyclic-nucleotide 2'-phosphodiesterase: QNI11_14490.
* 3'-CMP <=> Cytidine. 3'-CMP + H2O <=> Cytidine + Orthophosphate (R02370, EC 3.1.3.6). Catalysed by 2',3'-cyclic-nucleotide 2'-phosphodiesterase / 3'-nucleotidase: QNI11_03365; 5'/3'-nucleotidase: surE.
* 2-Hydroxyglutarate <=> 2-Hydroxyglutaryl-CoA. Acetyl-CoA + 2-Hydroxyglutarate <=> Acetate + 2-Hydroxyglutaryl-CoA (R04000, EC 2.8.3.12). Catalysed by glutaconate CoA-transferase, subunit A: QNI11_23270; glutaconate CoA-transferase, subunit B: QNI11_23265.
* 3-Hydroxyisovaleryl-CoA <=> 3-Methylcrotonyl-CoA. 3-Hydroxyisovaleryl-CoA <=> 3-Methylcrotonyl-CoA + H2O (R04137, EC 4.2.1.17). Catalysed by 3-hydroxyacyl-CoA dehydrogenase / enoyl-CoA hydratase / 3-hydroxybutyryl-CoA epimerase: QNI11_02830, QNI11_05945, QNI11_16885.
* (2S,3S)-3-Hydroxy-2-methylbutanoyl-CoA <=> 2-Methylacetoacetyl-CoA. (2S,3S)-3-Hydroxy-2-methylbutanoyl-CoA + NAD+ <=> 2-Methylacetoacetyl-CoA + NADH + H+ (R04203, EC 1.1.1.35). Catalysed by 3-hydroxyacyl-CoA dehydrogenase / enoyl-CoA hydratase / 3-hydroxybutyryl-CoA epimerase: QNI11_02830, QNI11_05945, QNI11_16885.
* (2S,3S)-3-Hydroxy-2-methylbutanoyl-CoA <=> 2-Methylbut-2-enoyl-CoA. (2S,3S)-3-Hydroxy-2-methylbutanoyl-CoA <=> 2-Methylbut-2-enoyl-CoA + H2O (R04204, EC 4.2.1.17). Catalysed by 3-hydroxyacyl-CoA dehydrogenase / enoyl-CoA hydratase / 3-hydroxybutyryl-CoA epimerase: QNI11_02830, QNI11_05945, QNI11_16885.
* 2-Methylbut-2-enoyl-CoA <=> (S)-2-Methylbutanoyl-CoA. (S)-2-Methylbutanoyl-CoA + Acceptor <=> 2-Methylbut-2-enoyl-CoA + Reduced acceptor (R03172, EC 1.3.8.7). Catalysed by acyl-CoA dehydrogenase: QNI11_04710, QNI11_06890, QNI11_25855, QNI11_25920, QNI11_26000, QNI11_26035, QNI11_26200, QNI11_26320.
* (1E)-4-Oxobut-1-ene-1,2,4-tricarboxylate <=> (1E,3E)-4-Hydroxybuta-1,3-diene-1,2,4-tricarboxylate (R07839, EC 5.3.2.8). Catalysed by 4-oxalomesaconate tautomerase: QNI11_06430.
* trans-3-Hydroxy-L-proline <=> 1-Pyrroline-2-carboxylate. trans-3-Hydroxy-L-proline <=> 1-Pyrroline-2-carboxylate + H2O (R04374, EC 4.2.1.77). Catalysed by trans-L-3-hydroxyproline dehydratase: QNI11_19060.
* 4-Carboxy-4-hydroxy-2-oxoadipate <=> (1E)-4-Oxobut-1-ene-1,2,4-tricarboxylate. 4-Carboxy-4-hydroxy-2-oxoadipate <=> (1E)-4-Oxobut-1-ene-1,2,4-tricarboxylate + H2O (R04478, EC 4.2.1.83). Catalysed by 4-oxalomesaconate hydratase: QNI11_06415.
* 3-(3-Hydroxyphenyl)propanoic acid <=> 3-(2,3-Dihydroxyphenyl)propanoate. 3-(3-Hydroxyphenyl)propanoic acid + Oxygen + NADH + H+ <=> 3-(2,3-Dihydroxyphenyl)propanoate + H2O + NAD+ (R06786, EC 1.14.13.127). Catalysed by 3-(3-hydroxy-phenyl)propionate hydroxylase: QNI11_13730.
* Phenylpropanoate <=> cis-3-(Carboxy-ethyl)-3,5-cyclo-hexadiene-1,2-diol. Phenylpropanoate + Oxygen + NADH + H+ <=> cis-3-(Carboxy-ethyl)-3,5-cyclo-hexadiene-1,2-diol + NAD+ (R06782, EC 1.14.12.19). Catalysed by 3-phenylpropionate/trans-cinnamate dioxygenase ferredoxin reductase component: QNI11_02330, QNI11_26370; 3-phenylpropionate/trans-cinnamate dioxygenase ferredoxin component: QNI11_26435.
* 5-Hydroxyindoleacetaldehyde <=> 5-Hydroxyindoleacetate. 5-Hydroxyindoleacetaldehyde + NAD+ + H2O <=> 5-Hydroxyindoleacetate + H+ + NADH (R04903, EC 1.2.1.3). Catalysed by aldehyde dehydrogenase (NAD+): QNI11_04165, QNI11_10215.
* 5-Hydroxykynurenamine <=> 5-Hydroxykynurenine. 5-Hydroxykynurenamine + CO2 <=> 5-Hydroxykynurenine (R04909, EC 4.1.1.28). Catalysed by aromatic-L-amino-acid/L-tryptophan decarboxylase: QNI11_14990.
* L-Selenocysteine <=> L-Selenocystathionine. O-Phosphorylhomoserine + L-Selenocysteine <=> L-Selenocystathionine + Orthophosphate (R04944, EC 2.5.1.48). Catalysed by cystathionine gamma-synthase: QNI11_09820.
* L-Selenocystathionine <=> Selenohomocysteine. L-Selenocystathionine + H2O <=> Selenohomocysteine + Ammonia + Pyruvate (R04941, EC 4.4.1.13). Catalysed by cysteine-S-conjugate beta-lyase: QNI11_02600.
* Selenohomocysteine <=> L-Selenomethionine. Selenohomocysteine + 5-Methyltetrahydropteroyltri-L-glutamate <=> L-Selenomethionine + Tetrahydropteroyltri-L-glutamate (R09365, EC 2.1.1.13). Catalysed by 5-methyltetrahydrofolate--homocysteine methyltransferase: bmt, QNI11_10715.
* L-Selenomethionine <=> Selenomethionyl-tRNA(Met). ATP + L-Selenomethionine + tRNA(Met) <=> AMP + Diphosphate + Selenomethionyl-tRNA(Met) (R04773, EC 6.1.1.10). Catalysed by methionyl-tRNA synthetase: metG (QNI11_03030).
* L-Selenocysteine <=> L-Selenocystathionine. O-Succinyl-L-homoserine + L-Selenocysteine <=> L-Selenocystathionine + Succinate (R04946, EC 2.5.1.48). Catalysed by cystathionine gamma-synthase: QNI11_09820.
* 2',3'-Cyclic GMP <=> Guanosine 3'-phosphate. 2',3'-Cyclic GMP + H2O <=> Guanosine 3'-phosphate (R05135, EC 3.1.4.16). Catalysed by 2',3'-cyclic-nucleotide 2'-phosphodiesterase / 3'-nucleotidase: QNI11_03365; 2',3'-cyclic-nucleotide 2'-phosphodiesterase: QNI11_14490.
* Guanosine 3'-phosphate <=> Guanosine. Guanosine 3'-phosphate + H2O <=> Guanosine + Orthophosphate (R02148, EC 3.1.3.6). Catalysed by 2',3'-cyclic-nucleotide 2'-phosphodiesterase / 3'-nucleotidase: QNI11_03365; 5'/3'-nucleotidase: surE.
* Ethanol <=> Acetaldehyde. Ethanol + 2 Ferricytochrome c <=> 2 Ferrocytochrome c + Acetaldehyde + 2 H+ (R05198, EC 1.1.2.8). Catalysed by alcohol dehydrogenase (cytochrome c): QNI11_09445.
* trans-3-Chloroacrylic acid <=> trans-3-Chloroallyl aldehyde. trans-3-Chloroallyl aldehyde + H2O <=> trans-3-Chloroacrylic acid + 2 H+ (R05237, EC 1.2.1.3). Catalysed by aldehyde dehydrogenase (NAD+): QNI11_04165, QNI11_10215.
* trans-3-Chloroallyl aldehyde <=> trans-3-Chloro-2-propene-1-ol. trans-3-Chloro-2-propene-1-ol + NAD+ <=> trans-3-Chloroallyl aldehyde + NADH + H+ (R05233, EC 1.1.1.1). Catalysed by S-(hydroxymethyl)glutathione dehydrogenase / alcohol dehydrogenase: QNI11_20595, QNI11_23540; alcohol dehydrogenase, propanol-preferring: QNI11_20590.
* cis-3-Chloroacrylic acid <=> cis-3-Chloroallyl aldehyde. cis-3-Chloroallyl aldehyde + H2O <=> cis-3-Chloroacrylic acid + 2 H+ (R05238, EC 1.2.1.3). Catalysed by aldehyde dehydrogenase (NAD+): QNI11_04165, QNI11_10215.
* cis-3-Chloroallyl aldehyde <=> cis-3-Chloro-2-propene-1-ol. cis-3-Chloro-2-propene-1-ol + NAD+ <=> cis-3-Chloroallyl aldehyde + NADH + H+ (R05234, EC 1.1.1.1). Catalysed by S-(hydroxymethyl)glutathione dehydrogenase / alcohol dehydrogenase: QNI11_20595, QNI11_23540; alcohol dehydrogenase, propanol-preferring: QNI11_20590.
* Chloroacetic acid <=> Chloroacetaldehyde. Chloroacetaldehyde + NAD+ + H2O <=> Chloroacetic acid + NADH + H+ (R05286, EC 1.2.1.3). Catalysed by aldehyde dehydrogenase (NAD+): QNI11_04165, QNI11_10215.
* Chloroacetaldehyde <=> 2-Chloroethanol. 2-Chloroethanol + 2 Ferricytochrome c <=> Chloroacetaldehyde + 2 Ferrocytochrome c + 2 H+ (R05285, EC 1.1.2.8). Catalysed by alcohol dehydrogenase (cytochrome c): QNI11_09445.
* Chloroacetic acid <=> Glycolate. Chloroacetic acid + H2O <=> Glycolate + Hydrochloric acid (R05287, EC 3.8.1.2, 3.8.1.3). Catalysed by 2-haloacid dehalogenase: QNI11_02985; haloacetate dehalogenase: QNI11_18685.
* cis-2-Chloro-4-carboxymethylenebut-2-en-1,4-olide <=> 2-Chloromaleylacetate. cis-2-Chloro-4-carboxymethylenebut-2-en-1,4-olide + H2O <=> 2-Chloromaleylacetate (R05511, EC 3.1.1.45). Catalysed by carboxymethylenebutenolidase: yghX.
* 4-Chlorocatechol <=> 5-Chloro-2-hydroxymuconic semialdehyde. 4-Chlorocatechol + Oxygen <=> 5-Chloro-2-hydroxymuconic semialdehyde (R05406, EC 1.13.11.2). Catalysed by catechol 2,3-dioxygenase: QNI11_26365; catechol 2,3-dioxygenase: QNI11_03840.
* Biuret <=> Urea-1-carboxylate. Biuret + H2O <=> Urea-1-carboxylate + Ammonia (R05563, EC 3.5.1.84). Catalysed by biuret amidohydrolase: QNI11_18230.
* Cobalt-precorrin 3 <=> Cobalt-precorrin 4. Cobalt-precorrin 3 + S-Adenosyl-L-methionine <=> Cobalt-precorrin 4 + S-Adenosyl-L-homocysteine (R05809, EC 2.1.1.131). Catalysed by precorrin-3B C17-methyltransferase / cobalt-factor III methyltransferase: cobJ.
* L-Allothreonine <=> Glycine. L-Allothreonine <=> Glycine + Acetaldehyde (R06171, EC 4.1.2.48). Catalysed by threonine aldolase: QNI11_02735.
* 4-Fluorocatechol <=> 3-Fluoro-cis,cis-muconate. 4-Fluorocatechol + Oxygen <=> 3-Fluoro-cis,cis-muconate (R08115, EC 1.13.11.1). Catalysed by catechol 1,2-dioxygenase: QNI11_23390, QNI11_24325.
* 3-Fluoro-cis,cis-muconate <=> 4-Fluoromuconolactone (R08116, EC 5.5.1.1). Catalysed by muconate cycloisomerase: QNI11_23395.
* 4-Fluoromuconolactone <=> 2-Maleylacetate. 4-Fluoromuconolactone + H2O <=> 2-Maleylacetate + Hydrofluoric acid (R08121, EC 3.1.1.45). Catalysed by carboxymethylenebutenolidase: yghX.
* 1D-chiro-Inositol <=> 1-Keto-D-chiro-inositol. 1D-chiro-Inositol + NAD+ <=> 1-Keto-D-chiro-inositol + NADH + H+ (R09951, EC 1.1.1.369). Catalysed by myo-inositol 2-dehydrogenase / D-chiro-inositol 1-dehydrogenase: iolG, QNI11_22585.
* 1-Keto-D-chiro-inositol <=> 2,4,6/3,5-Pentahydroxycyclohexanone (R09952, EC 5.3.99.11). Catalysed by 2-keto-myo-inositol isomerase: QNI11_05570.
* Linamarin <=> Acetone cyanohydrin. Linamarin + H2O <=> Acetone cyanohydrin + beta-D-Glucose (R10040, EC 3.2.1.21). Catalysed by beta-glucosidase: QNI11_08465.
* Biotin sulfoxide <=> Biotin. Biotin sulfoxide + NADPH + H+ <=> Biotin + NADP+ + H2O (R10127, EC 1.-.-.-). Catalysed by biotin/methionine sulfoxide reductase: QNI11_17535, QNI11_23235.
* 2-Dehydro-3-deoxy-L-fuconate <=> 2,4-Diketo-3-deoxy-L-fuconate. 2-Dehydro-3-deoxy-L-fuconate + NAD+ <=> 2,4-Diketo-3-deoxy-L-fuconate + NADH + H+ (R10690, EC 1.1.1.434). Catalysed by 2-dehydro-3-deoxy-L-fuconate 4-dehydrogenase: QNI11_05440, QNI11_06830.
* (S)-2-Aminobutanoate <=> 2-Oxobutanoate. (S)-2-Aminobutanoate + 2-Oxoglutarate <=> 2-Oxobutanoate + L-Glutamate (R10991, EC 2.6.1.42). Catalysed by branched-chain amino acid aminotransferase: QNI11_03835, QNI11_04320.
* (S)-2-Aminobutanoate <=> gamma-L-Glutamyl-L-2-aminobutyrate. ATP + L-Glutamate + (S)-2-Aminobutanoate <=> ADP + Orthophosphate + gamma-L-Glutamyl-L-2-aminobutyrate (R10993, EC 6.3.2.2). Catalysed by glutamate---cysteine ligase: QNI11_04105.
* gamma-L-Glutamyl-L-2-aminobutyrate <=> Ophthalmate. ATP + gamma-L-Glutamyl-L-2-aminobutyrate + Glycine <=> ADP + Orthophosphate + Ophthalmate (R10994, EC 6.3.2.3). Catalysed by glutathione synthase: gshB.
* H. pylori KDO2-lipid IVA <=> Stearoyl-KDO2-lipid IVA. Octadecanoyl-[acyl-carrier protein] + H. pylori KDO2-lipid IVA <=> Stearoyl-KDO2-lipid IVA + Acyl-carrier protein (R12193, EC 2.3.1.-). Catalysed by Kdo2-lipid IVA lauroyltransferase/acyltransferase: QNI11_12970.
* Acyl-[acyl-carrier protein] <=> Acyl phosphate. Acyl-[acyl-carrier protein] + Orthophosphate <=> Acyl phosphate + Acyl-carrier protein (R12240, EC 2.3.1.274). Catalysed by phosphate acyltransferase: plsX (QNI11_11100).
* (2R)-2-Hydroxy-4-(methylsulfanyl)butanoate <=> (2R)-4-(Dimethylsulfaniumyl)-2-hydroxybutanoate. S-Adenosyl-L-methionine + (2R)-2-Hydroxy-4-(methylsulfanyl)butanoate <=> S-Adenosyl-L-homocysteine + (2R)-4-(Dimethylsulfaniumyl)-2-hydroxybutanoate (R12666, EC 2.1.1.373). Catalysed by 2-hydroxy-4-(methylsulfanyl)butanoate S-methyltransferase: QNI11_18680.
* Daidzin <=> Daidzein. Daidzin + H2O <=> Daidzein + beta-D-Glucose (R13051, EC 3.2.1.21). Catalysed by beta-glucosidase: QNI11_08465.
* Triuret <=> 1-Carboxybiuret. Triuret + H2O <=> 1-Carboxybiuret + Ammonia (R13636, EC 3.5.2.-). Catalysed by triuret hydrolase: QNI11_18220.
* D-Cysteate <=> Pyruvate. D-Cysteate + H2O <=> Pyruvate + HSO3- + Ammonia (R13759). Catalysed by L-cysteate sulfo-lyase: QNI11_17080.
* Acyl-[acyl-carrier protein] + Malonyl-[acyl-carrier protein] <=> 3-Oxoacyl-[acyl-carrier protein] + CO2 + Acyl-carrier protein (R02768, EC 2.3.1.179, 2.3.1.41). Catalysed by 3-oxoacyl-[acyl-carrier-protein] synthase I: fabB; 3-oxoacyl-[acyl-carrier-protein] synthase II: fabF.

## Other genes on the map
* ccoN (QNI11_04855): (GenBank) cytochrome-c oxidase, cbb3-type subunit I [K00404; EC 7.1.1.9]
* ccoO (QNI11_04850): (GenBank) cytochrome-c oxidase, cbb3-type subunit II [K00405]
* ccoP (QNI11_04840): (GenBank) cytochrome-c oxidase, cbb3-type subunit III [K00406]
* QNI11_04845: cbb3-type cytochrome c oxidase subunit 3 [K00407]
* petA (QNI11_19275): (GenBank) ubiquinol-cytochrome c reductase iron-sulfur subunit [K00411; EC 7.1.1.8]
* petB (QNI11_19280): (GenBank) cytochrome b [K00412]
* QNI11_19285: cytochrome c1 [K00413]
* cydX (QNI11_19190): (GenBank) cytochrome bd-I oxidase subunit CydX [K00424; EC 7.1.1.7]
* QNI11_06180: F0F1 ATP synthase subunit A [K02108]
* QNI11_19835: F0F1 ATP synthase subunit A [K02108]
* QNI11_06190: F0F1 ATP synthase subunit delta [K02109]
* QNI11_19820: F0F1 ATP synthase subunit B [K02109]
* QNI11_19825: F0F1 ATP synthase subunit B' [K02109]
* QNI11_06185: F0F1 ATP synthase subunit C [K02110]
* QNI11_19830: F0F1 ATP synthase subunit C [K02110]
* QNI11_06195: F0F1 ATP synthase subunit alpha [K02111; EC 7.1.2.2, 7.2.2.1]
* atpA (QNI11_18595): (GenBank) F0F1 ATP synthase subunit alpha [K02111; EC 7.1.2.2, 7.2.2.1]
* atpD (QNI11_06160): (GenBank) F0F1 ATP synthase subunit beta [K02112; EC 7.1.2.2, 7.2.2.1]
* atpD (QNI11_18585): (GenBank) F0F1 ATP synthase subunit beta [K02112; EC 7.1.2.2, 7.2.2.1]
* QNI11_18600: F0F1 ATP synthase subunit delta [K02113]
* QNI11_06165: F0F1 ATP synthase subunit epsilon [K02114]
* QNI11_18580: F0F1 ATP synthase subunit epsilon [K02114]
* QNI11_06200: FoF1 ATP synthase subunit gamma [K02115]
* QNI11_18590: F0F1 ATP synthase subunit gamma [K02115]
* QNI11_15660: cytochrome c oxidase assembly protein [K02258]
* ctaD (QNI11_07635): (GenBank) cytochrome c oxidase subunit I [K02274; EC 7.1.1.9]
* coxB (QNI11_15645): (GenBank) cytochrome c oxidase subunit II [K02275; EC 7.1.1.9]
* coxB (QNI11_19065): (GenBank) cytochrome c oxidase subunit II [K02275; EC 7.1.1.9]
* QNI11_15665: cytochrome c oxidase subunit 3 [K02276; EC 7.1.1.9]
* QNI11_03645: RbsD/FucU domain-containing protein [K02431; EC 5.1.3.29]
* QNI11_14735: penicillin-binding protein 2 [K03587; EC 3.4.16.4]
* mtgA (QNI11_02180): (GenBank) monofunctional biosynthetic peptidoglycan transglycosylase [K03814; EC 2.4.99.28]
* QNI11_10595: PBP1A family penicillin-binding protein [K05366; EC 2.4.99.28, 3.4.16.4]
* QNI11_10750: PBP1A family penicillin-binding protein [K05366; EC 2.4.99.28, 3.4.16.4]
* pbpC (QNI11_20870): (GenBank) penicillin-binding protein 1C [K05367; EC 2.4.99.28]
* mrdA (QNI11_04745): (GenBank) penicillin-binding protein 2 [K05515; EC 3.4.16.4]
* QNI11_14280: D-alanyl-D-alanine carboxypeptidase family protein [K07258; EC 3.4.16.4]
* QNI11_19780: D-alanyl-D-alanine carboxypeptidase family protein [K07258; EC 3.4.16.4]
* dacB (QNI11_03680): (GenBank) D-alanyl-D-alanine carboxypeptidase/D-alanyl-D-alanine-endopeptidase [K07259; EC 3.4.16.4, 3.4.21.-]
* QNI11_03005: c-type cytochrome [K08738]
* QNI11_04920: cytochrome c family protein [K08738]
* QNI11_09450: c-type cytochrome [K08738]
* QNI11_23530: cytochrome c family protein [K08738]
* QNI11_23630: c-type cytochrome [K08738]
* ctaD (QNI11_19070): (GenBank) cytochrome c oxidase subunit I [K15408; EC 7.1.1.9]
* QNI11_00875: LLM class flavin-dependent oxidoreductase [K26058; EC 1.14.14.181]
* QNI11_27300: fumarylacetoacetate hydrolase family protein [K29029; EC 5.3.2.2]
* QNI11_06065: alpha-hydroxy acid oxidase [K29125; EC 1.1.5.15]

This pathway is Metabolic pathways - Sagittula sp. MA-2.
KEGG pathway sagz01100

## Modules complete in this genome
* Valine/isoleucine biosynthesis, pyruvate => valine / 2-oxobutanoate => isoleucine (M00019)
* Serine biosynthesis, glycerate-3P => serine (M00020)
* Cysteine biosynthesis, serine => cysteine (M00021)
* Shikimate pathway, phosphoenolpyruvate + erythrose-4P => chorismate (M00022)
* Tryptophan biosynthesis, chorismate => tryptophan (M00023)
* Tetrahydrofolate biosynthesis, GTP => THF (M00126)
* Histidine biosynthesis, PRPP => histidine (M00026)
* Ornithine biosynthesis, glutamate => ornithine (M00028)
* Pyrimidine degradation, uracil => beta-alanine, thymine => 3-aminoisobutanoate (M00046)
* De novo purine biosynthesis, PRPP + glutamine => IMP (M00048)
* Adenine ribonucleotide biosynthesis, IMP => ADP,ATP (M00049)
* Guanine ribonucleotide biosynthesis, IMP => GDP,GTP (M00050)
* Pyrimidine ribonucleotide biosynthesis, UMP => UDP/UTP,CDP/CTP (M00052)
* Cytochrome c oxidase, cbb3-type (M00156)
* Ectoine biosynthesis, aspartate => ectoine (M00033)
* beta-Oxidation, acyl-CoA synthesis (M00086)
* Polyamine biosynthesis, arginine => agmatine => putrescine => spermidine (M00133)
* Glucuronate degradation, glucuronate => pyruvate + glyceraldehyde-3P (M00061)
* C1-unit interconversion, prokaryotes (M00140)
* Cytochrome bd ubiquinol oxidase (M00153)
* Succinate dehydrogenase, prokaryotes (M00149)
* Citrate cycle, first carbon oxidation, oxaloacetate => 2-oxoglutarate (M00010)
* Citrate cycle, second carbon oxidation, 2-oxoglutarate => oxaloacetate (M00011)
* Glycolysis, core module involving three-carbon compounds (M00002)
* Gluconeogenesis, oxaloacetate => fructose-6P (M00003)
* PRPP biosynthesis, ribose-5P => PRPP (M00005)
* Glycolysis (Embden-Meyerhof pathway), glucose => pyruvate (M00001)
* Glutathione biosynthesis, glutamate => glutathione (M00118)
* Pentose phosphate pathway, non-oxidative phase, fructose-6P => ribose-5P (M00007)
* Entner-Doudoroff pathway, glucose-6P => glyceraldehyde-3P + pyruvate (M00008)
* Citrate cycle (TCA cycle, Krebs cycle) (M00009)
* Proline biosynthesis, glutamate => proline (M00015)
* Lysine biosynthesis, succinyl-DAP pathway, aspartate => lysine (M00016)
* Methionine biosynthesis, aspartate => homoserine => methionine (M00017)
* Coenzyme A biosynthesis, pantothenate => CoA (M00120)
* Ethylmalonyl pathway (M00373)
* Cobalamin biosynthesis, cobyrinate a,c-diamide => cobalamin (M00122)
* Propanoyl-CoA metabolism, propanoyl-CoA => succinyl-CoA (M00741)
* Cytochrome bc1 complex respiratory unit (M00151)
* Cytochrome c oxidase, prokaryotes (M00155)
* UDP-Glc biosynthesis, Glc => UDP-Glc (M00549)
* Galactonate degradation, De Ley-Doudoroff pathway, galactonate => glycerate-3P (M00552)
* Glycine cleavage system (M00621)
* Assimilatory nitrate reduction, nitrate => ammonia (M00531)
* Sulfur oxidation, SOX system, thiosulfate => sulfate (M00595)
* Isoleucine biosynthesis, threonine => 2-oxobutanoate => isoleucine (M00570)
* F-type ATPase, prokaryotes and chloroplasts (M00157)
* Phosphate acetyltransferase-acetate kinase pathway, acetyl-CoA => acetate (M00579)
* Leucine biosynthesis, 2-oxoisovalerate => 2-oxoisocaproate (M00432)
* Fatty acid biosynthesis, initiation (M00082)
* Fatty acid biosynthesis, elongation (M00083)
* Pyruvate oxidation, pyruvate => acetyl-CoA (M00307)
* Phosphatidylethanolamine (PE) biosynthesis, PA => PS => PE (M00093)
* CAM (Crassulacean acid metabolism), light (M00169)
* Nitrogen fixation, nitrogen => ammonia (M00175)
* Arginine biosynthesis, ornithine => arginine (M00844)
* dTDP-L-Rha biosynthesis, Glc-1P => dTDP-L-Rha (M00793)
* Glycogen biosynthesis, glucose-1P => glycogen/starch (M00854)
* Lipoic acid biosynthesis, plants and bacteria, octanoyl-ACP => dihydrolipoyl-E2/H (M00881)
* Molybdenum cofactor biosynthesis, GTP => molybdenum cofactor (M00880)
* Proline degradation, proline => glutamate (M00970)
* Guanine ribonucleotide degradation, GMP => Urate (M00959)
* Cobalamin biosynthesis, aerobic, uroporphyrinogen III => precorrin 2 => cobyrinate a,c-diamide (M00925)
* UDP-GlcNAc biosynthesis, prokaryotes, Fru-6P => UDP-GlcNAc (M00909)
* Adenine ribonucleotide degradation, AMP => Urate (M00958)
* Thiamine salvage pathway, HMP/HET => TMP (M00899)
* UDP-MurNAc biosynthesis, Fru-6P => UDP-MurNAc (M00995)
* UDP-GlcA/GalA biosynthesis, UDP-Glc => UDP-GlcA => UDP-GalA (M00999)
* Sulfoquinovose degradation, sulfoquinovose => glucose (M01051)
* GDP-Man biosynthesis, Fru-6P => GDP-Man (M01000)
